One subsystem of BovataMiyake (maureencarey/paradigm), a genome-scale metabolic model of an organism or community that the file does not name: 3 reactions and 2 genes.
The model file names no subsystems; reactions are grouped by the subsystem or pathway that their identifiers have in BiGG, VMH, KEGG or MetaCyc, so a group may be only a fragment of its pathway.

- D-Mannose 6-phosphate → Beta-D-Fructose 6-phosphate in the cytoplasm. D-mannose-6-phosphate aldose-ketose-isomerase (EC 5.3.1.8), encoded by BOVATA_000400-t37_1-p1.
- GTP + H+ + D-Mannose 1-phosphate → GDP-D-mannose + Diphosphate in the cytoplasm. Mannose 1 phosphate guanylyltransferase (EC 2.7.7.13), encoded by BOVATA_022810-t37_1-p1.
- D-Fructose 1-phosphate → Dihydroxyacetone phosphate + D-Glyceraldehyde in the cytoplasm. D Fructose 1 phosphate D glyceraldehyde 3 phosphate lyase (EC 4.1.2.13), no gene assigned.

Genes: BOVATA_000400-t37_1-p1, BOVATA_022810-t37_1-p1

Subsystem: Fructose and mannose metabolism